A KEGG organism pathway
Organism: Clostridium neonatale (Prokaryotes > Bacteria > Clostridia > Clostridium) (part 4 of 6)
Genes are placed on KEGG's reference pathway by orthology. The organism may not use every step.

Further reactions:
2-Oxoglutarate <=> L-Glutamate. L-Glutamate + NADP+ + H2O <=> 2-Oxoglutarate + Ammonia + NADPH + H+ (R00248, EC 1.4.1.13, 1.4.1.4). Catalysed by glutamate dehydrogenase (NADP+): gdh (CNEO_3904); glutamate synthase (NADPH) large chain: gltA (CNEO_3706); glutamate synthase (NADPH) small chain: sudA (CNEO_1098), sudA (CNEO_3189), gltB (CNEO_3705).
D-Erythrose 4-phosphate + Glycerone phosphate <=> Sedoheptulose 1,7-bisphosphate. Sedoheptulose 1,7-bisphosphate <=> Glycerone phosphate + D-Erythrose 4-phosphate (R01829, EC 4.1.2.13). Catalysed by fructose-bisphosphate aldolase, class II: fba.
7,8-Dihydroneopterin 3'-triphosphate <=> 7,8-Dihydroneopterin. 7,8-Dihydroneopterin 3'-triphosphate + 3 H2O <=> 7,8-Dihydroneopterin + 3 Orthophosphate (R04620, EC 3.1.3.1). Catalysed by alkaline phosphatase: CNEO_0666.
Dihydropteroate <=> Dihydrofolate. ATP + Dihydropteroate + L-Glutamate <=> ADP + Orthophosphate + Dihydrofolate (R02237, EC 6.3.2.12, 6.3.2.17). Catalysed by dihydrofolate synthase / folylpolyglutamate synthase: folC (CNEO_2003).
Dihydrofolate <=> Tetrahydrofolate. Tetrahydrofolate + NAD+ <=> Dihydrofolate + NADH + H+ (R00936, EC 1.5.1.3). Catalysed by dihydrofolate reductase: CNEO_4559.
Dihydrofolate <=> Tetrahydrofolate. Tetrahydrofolate + NADP+ <=> Dihydrofolate + NADPH + H+ (R00939, EC 1.5.1.3). Catalysed by dihydrofolate reductase: CNEO_4559.
5'-Methylthioadenosine <=> 5-Methylthio-D-ribose. 5'-Methylthioadenosine + H2O <=> Adenine + 5-Methylthio-D-ribose (R01401, EC 3.2.2.9). Catalysed by adenosylhomocysteine nucleosidase: CNEO_4538.
5'-Methylthioadenosine <=> S-Methyl-5-thio-D-ribose 1-phosphate. 5'-Methylthioadenosine + Orthophosphate <=> Adenine + S-Methyl-5-thio-D-ribose 1-phosphate (R01402, EC 2.4.2.28). Catalysed by purine-nucleoside/S-methyl-5'-thioadenosine phosphorylase / adenosine deaminase: CNEO_3411.
5-Aminopentanoate <=> 5-Oxopentanoate. 5-Aminopentanoate + 2-Oxoglutarate <=> 5-Oxopentanoate + L-Glutamate (R02274, EC 2.6.1.48). Catalysed by 4-aminobutyrate aminotransferase / (S)-3-amino-2-methylpropionate transaminase / 5-aminovalerate transaminase: gabT (CNEO_2049).
L-2-Aminoadipate <=> 2-Oxoadipate. L-2-Aminoadipate + 2-Oxoglutarate <=> 2-Oxoadipate + L-Glutamate (R01939, EC 2.6.1.39). Catalysed by 2-aminoadipate transaminase: CNEO_1306.
Hydroxypyruvate <=> D-Glycerate. D-Glycerate + NAD+ <=> Hydroxypyruvate + NADH + H+ (R01388, EC 1.1.1.29). Catalysed by glycerate dehydrogenase: CNEO_1531.
D-Glycerate <=> 2-Phospho-D-glycerate. D-Glycerate + ATP <=> 2-Phospho-D-glycerate + ADP (R08572, EC 2.7.1.165). Catalysed by glycerate 2-kinase: glxK (CNEO_1534).
L-Glutamate <=> L-Glutamyl-tRNA(Glu). tRNA(Glu) + L-Glutamate + ATP <=> L-Glutamyl-tRNA(Glu) + Diphosphate + AMP (R05578, EC 6.1.1.17). Catalysed by glutamyl-tRNA synthetase: gltX (CNEO_3509).
2-Phosphoglycolate <=> Glycolate. 2-Phosphoglycolate + H2O <=> Glycolate + Orthophosphate (R01334, EC 3.1.3.18). Catalysed by phosphoglycolate phosphatase: CNEO_3035.
Glyoxylate + L-Glutamate <=> 2-Oxoglutarate + Glycine. Glycine + 2-Oxoglutarate <=> Glyoxylate + L-Glutamate (R00372, EC 2.6.1.-). Catalysed by 2-aminoadipate transaminase: CNEO_1306.
Glyoxylate <=> Glycine. L-Alanine + Glyoxylate <=> Pyruvate + Glycine (R00369, EC 2.6.1.-). Catalysed by 2-aminoadipate transaminase: CNEO_1306.
Uridine <=> alpha-D-Ribose 1-phosphate. Uridine + Orthophosphate <=> Uracil + alpha-D-Ribose 1-phosphate (R01876, EC 2.4.2.2, 2.4.2.3). Catalysed by pyrimidine-nucleoside phosphorylase: pdp (CNEO_1353); uridine phosphorylase: CNEO_1714, udp (CNEO_3021); purine/pyrimidine-nucleoside phosphorylase: CNEO_2012.
D-Ribulose 1-phosphate <=> Glycerone phosphate. D-Ribulose 1-phosphate <=> Glycerone phosphate + Glycolaldehyde (R12696, EC 4.1.2.17). Catalysed by L-fuculose-phosphate aldolase: CNEO_1657, CNEO_2846, fucA (CNEO_2852).
Xylitol <=> D-Xylulose. Xylitol + NAD+ <=> D-Xylulose + NADH + H+ (R01896, EC 1.1.1.14). Catalysed by L-iditol 2-dehydrogenase: eutG (CNEO_2843).
D-Xylulose <=> D-Xylulose 5-phosphate. ATP + D-Xylulose <=> ADP + D-Xylulose 5-phosphate (R01639, EC 2.7.1.17). Catalysed by xylulokinase: xylB (CNEO_0622).
Phenylacetic acid <=> Phenylacetyl-CoA. ATP + Phenylacetic acid + CoA <=> AMP + Diphosphate + Phenylacetyl-CoA (R02539, EC 6.2.1.30). Catalysed by phenylacetate-CoA ligase: paaK (CNEO_1315).
(3S)-3-Hydroxyadipyl-CoA <=> 3-Oxoadipyl-CoA. (3S)-3-Hydroxyadipyl-CoA + NAD+ <=> 3-Oxoadipyl-CoA + NADH + H+ (R06941, EC 1.1.1.157). Catalysed by 3-hydroxybutyryl-CoA dehydrogenase: hbd (CNEO_0438).
3,4-Dihydroxy-L-phenylalanine <=> 4,5-seco-Dopa. 3,4-Dihydroxy-L-phenylalanine + Oxygen <=> 4,5-seco-Dopa (R08836, EC 1.13.11.-). Catalysed by 4,5-DOPA dioxygenase extradiol: CNEO_4436.
Nicotinate D-ribonucleotide <=> Deamino-NAD+. ATP + Nicotinate D-ribonucleotide <=> Diphosphate + Deamino-NAD+ (R03005, EC 2.7.7.18). Catalysed by nicotinate-nucleotide adenylyltransferase: nadD (CNEO_0727).
Deamino-NAD+ <=> NAD+. ATP + Deamino-NAD+ + L-Glutamine + H2O <=> AMP + Diphosphate + NAD+ + L-Glutamate (R00257, EC 6.3.5.1). Catalysed by NAD+ synthase (glutamine-hydrolysing): nadE (CNEO_3483).
Oxaloacetate + Propanoyl-CoA <=> 2-Methylcitrate. 2-Methylcitrate + CoA <=> Propanoyl-CoA + Oxaloacetate + H2O (R00931, EC 2.3.3.5). Catalysed by 2-methylcitrate synthase: CNEO_1303.
L-Leucine <=> 4-Methyl-2-oxopentanoate. L-Leucine + 2-Oxoglutarate <=> 4-Methyl-2-oxopentanoate + L-Glutamate (R01090, EC 2.6.1.42). Catalysed by branched-chain amino acid aminotransferase: ilvE, CNEO_3890.
Oxaloacetate <=> L-Aspartate. L-Aspartate + 2-Oxoglutarate <=> Oxaloacetate + L-Glutamate (R00355, EC 2.6.1.1). Catalysed by aspartate aminotransferase: asp; aspartate aminotransferase: CNEO_4397.
Anthraniloyl-CoA <=> 2-Methylquinolin-4-ol. Anthraniloyl-CoA + 2 Malonyl-CoA <=> 2-Methylquinolin-4-ol + 3 CO2 + 3 CoA (R12049, EC 2.3.1.-). Catalysed by acyl carrier protein: acpP (CNEO_3356), acpP (CNEO_3456).
Indoleglycerol phosphate <=> Indole. Indoleglycerol phosphate <=> Indole + D-Glyceraldehyde 3-phosphate (R02340, EC 4.2.1.20). Catalysed by tryptophan synthase alpha chain: trpA; tryptophan synthase beta chain: trpB.
Nitrogen <=> Ammonia. 16 ATP + Nitrogen + 8 Reduced ferredoxin + 8 H+ + 16 H2O <=> 16 Orthophosphate + 16 ADP + 8 Oxidized ferredoxin + 2 Ammonia + Hydrogen (R05185, EC 1.18.6.1). Catalysed by nitrogenase molybdenum-iron protein alpha chain: CNEO_1036, CNEO_2808; nitrogenase molybdenum-iron protein beta chain: CNEO_1037, CNEO_2807.
7-Carboxy-7-carbaguanine <=> 7-Cyano-7-carbaguanine. 2 ATP + Ammonia + 7-Carboxy-7-carbaguanine <=> 2 AMP + 2 Diphosphate + 7-Cyano-7-carbaguanine (R09978, EC 6.3.4.20). Catalysed by 7-cyano-7-deazaguanine synthase: queC (CNEO_2581).
7-Cyano-7-carbaguanine <=> 7-Aminomethyl-7-carbaguanine. 7-Aminomethyl-7-carbaguanine + 2 NADP+ <=> 7-Cyano-7-carbaguanine + 2 NADPH + 2 H+ (R07605, EC 1.7.1.13). Catalysed by 7-cyano-7-deazaguanine reductase: queF (CNEO_2587).
5,10-Methylenetetrahydrofolate <=> 5-Methyltetrahydrofolate. 5-Methyltetrahydrofolate + NAD+ <=> 5,10-Methylenetetrahydrofolate + NADH + H+ (R07168, EC 1.5.1.54). Catalysed by methionine synthase / methylenetetrahydrofolate reductase (NADH): CNEO_2392.
2-Oxo-3-hydroxy-4-phosphobutanoate <=> O-Phospho-4-hydroxy-L-threonine. O-Phospho-4-hydroxy-L-threonine + 2-Oxoglutarate <=> 2-Oxo-3-hydroxy-4-phosphobutanoate + L-Glutamate (R05085, EC 2.6.1.52). Catalysed by phosphoserine aminotransferase: serC.
O-Phospho-4-hydroxy-L-threonine <=> 2-Amino-3-oxo-4-phosphonooxybutyrate. O-Phospho-4-hydroxy-L-threonine + NAD+ <=> 2-Amino-3-oxo-4-phosphonooxybutyrate + NADH + H+ (R05681, EC 1.1.1.262). Catalysed by 4-hydroxythreonine-4-phosphate dehydrogenase: CNEO_1523.
2-Amino-3-oxo-4-phosphonooxybutyrate <=> 3-Amino-2-oxopropyl phosphate. 2-Amino-3-oxo-4-phosphonooxybutyrate <=> 3-Amino-2-oxopropyl phosphate + CO2 (R07406, EC 1.1.1.262). Catalysed by 4-hydroxythreonine-4-phosphate dehydrogenase: CNEO_1523.
D-Glyceraldehyde 3-phosphate <=> 3-Phospho-D-glycerate. D-Glyceraldehyde 3-phosphate + NADP+ + H2O <=> 3-Phospho-D-glycerate + NADPH + H+ (R01058, EC 1.2.1.9). Catalysed by glyceraldehyde-3-phosphate dehydrogenase (NADP+): gapN (CNEO_1360).
Phosphoenolpyruvate <=> 3-Phosphonopyruvate (R00661, EC 5.4.2.9). Catalysed by phosphoenolpyruvate phosphomutase / 2-hydroxyethylphosphonate cytidylyltransferase: ppm (CNEO_1087).
3-Phosphonopyruvate <=> Phosphonoacetaldehyde. 3-Phosphonopyruvate <=> Phosphonoacetaldehyde + CO2 (R04053, EC 4.1.1.82). Catalysed by phosphonopyruvate decarboxylase: ppd (CNEO_1088).
2-Hydroxyethylphosphonate <=> Cytidine 5'-{[hydroxy(2-hydroxyethyl)phosphonoyl]phosphate}. 2-Hydroxyethylphosphonate + CTP <=> Cytidine 5'-{[hydroxy(2-hydroxyethyl)phosphonoyl]phosphate} + Diphosphate (R12498, EC 2.7.7.104). Catalysed by phosphoenolpyruvate phosphomutase / 2-hydroxyethylphosphonate cytidylyltransferase: ppm.
Thiamin monophosphate <=> Thiamine. Thiamin monophosphate + H2O <=> Thiamine + Orthophosphate (R02135, EC 3.1.3.1, 3.1.3.100). Catalysed by alkaline phosphatase: CNEO_0666; ribosome biogenesis GTPase / thiamine phosphate phosphatase: cpgA (CNEO_3375).
Thiamine <=> Thiamin diphosphate. ATP + Thiamine <=> AMP + Thiamin diphosphate (R00619, EC 2.7.6.2). Catalysed by thiamine pyrophosphokinase: CNEO_3373.
UDP-N-acetyl-alpha-D-glucosamine <=> UDP-2-acetamido-2,6-dideoxy-beta-L-arabino-hexos-4-ulose. UDP-N-acetyl-alpha-D-glucosamine <=> UDP-2-acetamido-2,6-dideoxy-beta-L-arabino-hexos-4-ulose + H2O (R09697, EC 4.2.1.115). Catalysed by UDP-N-acetylglucosamine 4,6-dehydratase: pseB (CNEO_3860).
2-trans,6-trans-Farnesal <=> Farnesoic acid. 2-trans,6-trans-Farnesal + NAD+ + H2O <=> Farnesoic acid + NADH + H+ (R08146, EC 1.2.1.3). Catalysed by aldehyde dehydrogenase (NAD+): CNEO_2240, ald (CNEO_2737).
Dethiobiotin <=> Biotin. Dethiobiotin + Sulfur donor + 2 S-Adenosyl-L-methionine + 2 e- + 2 H+ <=> Biotin + 2 L-Methionine + 2 5'-Deoxyadenosine (R01078, EC 2.8.1.6). Catalysed by biotin synthase: CNEO_0394, bioB (CNEO_2013).
Starch <=> Maltodextrin. Starch + n H2O <=> (n+1) Maltodextrin (R11261, EC 3.2.1.68). Catalysed by isoamylase: glgX (CNEO_2570).
L-Threonine <=> 2-Oxobutanoate. L-Threonine <=> 2-Oxobutanoate + Ammonia (R00996, EC 4.3.1.19). Catalysed by threonine dehydratase: tdcB (CNEO_1929).
(Gal)1 (GlcNAc)2 (S)1 <=> (Gal)1 (GlcNAc)1 (S)1. G13074 + H2O <=> G01391 + N-Acetyl-D-glucosamine (R07809, EC 3.2.1.52). Catalysed by hexosaminidase: CNEO_1435.
(Gal)1 (GlcNAc)2 (S)2 <=> (Gal)1 (GlcNAc)1 (S)1. G13073 + H2O <=> G01391 + N-Acetyl-D-glucosamine 6-sulfate (R07810, EC 3.2.1.52). Catalysed by hexosaminidase: CNEO_1435.
Luteolin <=> Eriodictyol (R13069). Catalysed by flavone/flavonol reductase: CNEO_2496.
Apigenin <=> Naringenin (R13066). Catalysed by flavone/flavonol reductase: CNEO_2496.
Ammonia <=> L-Glutamine. ATP + L-Glutamate + Ammonia <=> ADP + Orthophosphate + L-Glutamine (R00253, EC 6.3.1.2). Catalysed by glutamine synthetase: CNEO_0061, CNEO_1431, glnA (CNEO_3708).
2,4-Bis(acetamido)-2,4,6-trideoxy-beta-L-altropyranose <=> Pseudaminic acid. 2,4-Bis(acetamido)-2,4,6-trideoxy-beta-L-altropyranose + Phosphoenolpyruvate + H2O <=> Pseudaminic acid + Orthophosphate (R09841, EC 2.5.1.97). Catalysed by pseudaminic acid synthase: pseI (CNEO_3840).
(2R)-O-Phospho-3-sulfolactate <=> (2R)-3-Sulfolactate. (2R)-O-Phospho-3-sulfolactate + H2O <=> (2R)-3-Sulfolactate + Orthophosphate (R05789, EC 3.1.3.71). Catalysed by 2-phosphosulfolactate phosphatase: CNEO_0073.
Sedoheptulose 7-phosphate <=> D-glycero-beta-D-manno-Heptose 7-phosphate (R05645, EC 5.3.1.28). Catalysed by D-sedoheptulose 7-phosphate isomerase: CNEO_3851.
Propanoyl-CoA <=> Propenoyl-CoA. Electron-transferring flavoprotein + Propanoyl-CoA <=> Reduced electron-transferring flavoprotein + Propenoyl-CoA (R04432, EC 1.3.8.1). Catalysed by butyryl-CoA dehydrogenase: bcd.
O-Phospho-L-homoserine <=> L-Threonine. O-Phospho-L-homoserine + H2O <=> L-Threonine + Orthophosphate (R01466, EC 4.2.3.1). Catalysed by threonine synthase: thrC (CNEO_1780).
Reduced FMN <=> FMN. Reduced FMN + NAD+ <=> FMN + NADH + H+ (R05705, EC 1.5.1.39). Catalysed by FMN reductase [NAD(P)H]: nfrA (CNEO_2181).
L-Ribulose 5-phosphate <=> D-Xylulose 5-phosphate (R05850, EC 5.1.3.4). Catalysed by L-ribulose-5-phosphate 4-epimerase: araD (CNEO_3998).
D-Galacturonate <=> D-Tagaturonate (R01983, EC 5.3.1.12). Catalysed by glucuronate isomerase: uxaC.
L-Serine <=> Pyruvate. L-Serine <=> Pyruvate + Ammonia (R00220, EC 4.3.1.17, 4.3.1.19). Catalysed by L-serine dehydratase: sdaAA (CNEO_4053), sdaAB (CNEO_4054); threonine dehydratase: tdcB.
3-Aminopropanal <=> beta-Alanine. 3-Aminopropanal + NAD+ + H2O <=> beta-Alanine + NADH + H+ (R00904, EC 1.2.1.3). Catalysed by aldehyde dehydrogenase (NAD+): CNEO_2240, ald.
N4-Acetylaminobutanal <=> 4-Acetamidobutanoate. N4-Acetylaminobutanal + NAD+ + H2O <=> 4-Acetamidobutanoate + NADH + H+ (R05050, EC 1.2.1.3). Catalysed by aldehyde dehydrogenase (NAD+): CNEO_2240, ald.
Sulfate <=> Adenylyl sulfate. ATP + Sulfate <=> Diphosphate + Adenylyl sulfate (R00529, EC 2.7.7.4). Catalysed by bifunctional enzyme CysN/CysC: cysN (CNEO_3243); sulfate adenylyltransferase subunit 2: cysD (CNEO_3244).
Adenylyl sulfate <=> 3'-Phosphoadenylyl sulfate. ATP + Adenylyl sulfate <=> ADP + 3'-Phosphoadenylyl sulfate (R00509, EC 2.7.1.25). Catalysed by bifunctional enzyme CysN/CysC: cysN.
Adenylyl sulfate <=> Sulfite. AMP + Sulfite + FAD <=> Adenylyl sulfate + FADH2 (R08553, EC 1.8.99.2). Catalysed by adenylylsulfate reductase, subunit A: CNEO_3246; adenylylsulfate reductase, subunit B: CNEO_3245.
1-Acyl-sn-glycerol 3-phosphate <=> Phosphatidate. Phosphatidate + CoA <=> 1-Acyl-sn-glycerol 3-phosphate + Acyl-CoA (R02241, EC 2.3.1.51). Catalysed by 1-acyl-sn-glycerol-3-phosphate acyltransferase: CNEO_1012, CNEO_2609, CNEO_4578.
2,5-Dioxopentanoate <=> 2-Oxoglutarate. 2,5-Dioxopentanoate + NADP+ + H2O <=> 2-Oxoglutarate + NADPH + H+ (R00264, EC 1.2.1.3). Catalysed by aldehyde dehydrogenase (NAD+): CNEO_2240, ald.
(S)-1-Pyrroline-5-carboxylate <=> L-Proline. L-Proline + NAD+ <=> (S)-1-Pyrroline-5-carboxylate + NADH + H+ (R01248, EC 1.5.1.2). Catalysed by pyrroline-5-carboxylate reductase: proC.
4-Aminobutanoate <=> Succinate semialdehyde. 4-Aminobutanoate + 2-Oxoglutarate <=> Succinate semialdehyde + L-Glutamate (R01648, EC 2.6.1.19). Catalysed by 4-aminobutyrate aminotransferase / (S)-3-amino-2-methylpropionate transaminase / 5-aminovalerate transaminase: gabT.
alpha-D-Glucose 6-phosphate <=> D-Glucose 1-phosphate. D-Glucose 1-phosphate <=> alpha-D-Glucose 6-phosphate (R00959, EC 5.4.2.2). Catalysed by phosphoglucomutase: pgm.
L-Arogenate <=> L-Phenylalanine. L-Arogenate <=> L-Phenylalanine + H2O + CO2 (R00691, EC 4.2.1.51). Catalysed by chorismate mutase / prephenate dehydratase: pheA.
Nitrite <=> Ammonia. Ammonia + 2 H2O + 6 Oxidized ferredoxin <=> Nitrite + 6 Reduced ferredoxin + 6 H+ (R00790, EC 1.7.7.1). Catalysed by ferredoxin-nitrite reductase: CNEO_3770.
D-Ribose 5-phosphate <=> 5-Phospho-alpha-D-ribose 1-diphosphate. ATP + D-Ribose 5-phosphate <=> AMP + 5-Phospho-alpha-D-ribose 1-diphosphate (R01049, EC 2.7.6.1). Catalysed by ribose-phosphate pyrophosphokinase: prs (CNEO_0130), CNEO_2607.
Malonyl-[acyl-carrier protein] + Hexadecanoyl-[acp] <=> 3-Oxostearoyl-[acp]. Hexadecanoyl-[acp] + Malonyl-[acyl-carrier protein] <=> 3-Oxostearoyl-[acp] + Acyl-carrier protein + CO2 (R07762, EC 2.3.1.179). Catalysed by 3-oxoacyl-[acyl-carrier-protein] synthase II: fabF.
3-Oxostearoyl-[acp] <=> (3R)-3-Hydroxyoctadecanoyl-[acyl-carrier protein]. 3-Oxostearoyl-[acp] + NADPH + H+ <=> (3R)-3-Hydroxyoctadecanoyl-[acyl-carrier protein] + NADP+ (R07763, EC 1.1.1.100). Catalysed by 3-oxoacyl-[acyl-carrier protein] reductase: CNEO_1959, fabG.
(3R)-3-Hydroxyoctadecanoyl-[acyl-carrier protein] <=> (2E)-Octadecenoyl-[acp]. (3R)-3-Hydroxyoctadecanoyl-[acyl-carrier protein] <=> (2E)-Octadecenoyl-[acp] + H2O (R07764, EC 2.3.1.-, 4.2.1.-). Catalysed by 3-hydroxyacyl-[acyl-carrier-protein] dehydratase: fabZ.
(2E)-Octadecenoyl-[acp] <=> Octadecanoyl-[acyl-carrier protein]. (2E)-Octadecenoyl-[acp] + NADH + H+ <=> Octadecanoyl-[acyl-carrier protein] + NAD+ (R07765, EC 1.3.1.9). Catalysed by enoyl-[acyl-carrier protein] reductase II: fabK.
Retinol <=> Retinal. Retinol + NAD+ <=> Retinal + NADH + H+ (R02124, EC 1.1.1.1). Catalysed by alcohol dehydrogenase: CNEO_3234.
CoA <=> Acyl-carrier protein. CoA + Apo-[acyl-carrier protein] <=> Adenosine 3',5'-bisphosphate + Acyl-carrier protein (R01625, EC 2.7.8.7). Catalysed by holo-[acyl-carrier protein] synthase: acpS (CNEO_4464).
Butanoyl-CoA <=> Acetoacetyl-CoA. Butanoyl-CoA + Acetoacetate <=> Butanoic acid + Acetoacetyl-CoA (R01365, EC 2.8.3.9). Catalysed by acetate CoA/acetoacetate CoA-transferase alpha subunit: ctfa (CNEO_0865).
Acetoacetyl-CoA <=> Acetoacetate. Acetoacetyl-CoA + Acetate <=> Acetoacetate + Acetyl-CoA (R01359, EC 2.8.3.8). Catalysed by acetate CoA/acetoacetate CoA-transferase alpha subunit: ctfa.
Acetoacetyl-CoA <=> (S)-3-Hydroxybutanoyl-CoA. (S)-3-Hydroxybutanoyl-CoA + NADP+ <=> Acetoacetyl-CoA + NADPH + H+ (R01976, EC 1.1.1.157). Catalysed by 3-hydroxybutyryl-CoA dehydrogenase: hbd.
3-Oxopropanoate <=> beta-Alanine. beta-Alanine + 2-Oxoglutarate <=> 3-Oxopropanoate + L-Glutamate (R00908, EC 2.6.1.120, 2.6.1.19). Catalysed by 4-aminobutyrate aminotransferase / (S)-3-amino-2-methylpropionate transaminase / 5-aminovalerate transaminase: gabT; beta-alanine---2-oxoglutarate transaminase: CNEO_3061.
Propanoyl-CoA <=> Propanoyl phosphate. Propanoyl-CoA + Orthophosphate <=> Propanoyl phosphate + CoA (R00921, EC 2.3.1.8). Catalysed by phosphate acetyltransferase: pta; putative phosphotransacetylase: eutD.
Fumarate <=> L-Aspartate. L-Aspartate <=> Fumarate + Ammonia (R00490, EC 4.3.1.1). Catalysed by aspartate ammonia-lyase: CNEO_3025.
L-Glutamate <=> L-Glutamine. L-Glutamine + H2O <=> L-Glutamate + Ammonia (R00256, EC 6.3.5.5). Catalysed by carbamoyl-phosphate synthase large subunit: CNEO_3842; carbamoyl-phosphate synthase small subunit: carA.
L-Glutamate <=> D-Glutamate (R00260, EC 5.1.1.3). Catalysed by glutamate racemase: murI (CNEO_0062).
2-Oxoglutarate <=> L-Glutamate. 2 L-Glutamate + NADP+ <=> L-Glutamine + 2-Oxoglutarate + NADPH + H+ (R00114, EC 1.4.1.13). Catalysed by glutamate synthase (NADPH) large chain: gltA; glutamate synthase (NADPH) small chain: sudA, gltB.
(4R)-4-Hydroxy-2-oxoglutarate <=> L-erythro-4-Hydroxyglutamate. L-erythro-4-Hydroxyglutamate + 2-Oxoglutarate <=> (4R)-4-Hydroxy-2-oxoglutarate + L-Glutamate (R05052, EC 2.6.1.1). Catalysed by aspartate aminotransferase: asp; aspartate aminotransferase: CNEO_4397.
(4R)-4-Hydroxy-2-oxoglutarate <=> L-erythro-4-Hydroxyglutamate. D-Aspartate + (4R)-4-Hydroxy-2-oxoglutarate <=> Oxaloacetate + L-erythro-4-Hydroxyglutamate (R05053, EC 2.6.1.21). Catalysed by D-alanine transaminase: dat (CNEO_1212).
Pyridoxine <=> Pyridoxine phosphate. ATP + Pyridoxine <=> ADP + Pyridoxine phosphate (R01909, EC 2.7.1.35). Catalysed by pyridoxine kinase: CNEO_2396.
Glycine <=> L-Threonine. L-Threonine <=> Glycine + Acetaldehyde (R00751, EC 4.1.2.48). Catalysed by threonine aldolase: CNEO_1875.
Ammonia <=> Hydroxylamine. Ammonia + NAD+ + H2O <=> Hydroxylamine + NADH + H+ (R00143, EC 1.7.99.1). Catalysed by hydroxylamine reductase: hcp (CNEO_1704), hcp (CNEO_2954).
Acetaldehyde <=> Acetate. Acetaldehyde + NAD+ + H2O <=> Acetate + NADH + H+ (R00710, EC 1.2.1.3). Catalysed by aldehyde dehydrogenase (NAD+): CNEO_2240, ald.
(S)-Lactate <=> Lactoyl-CoA. Lactoyl-CoA + Propanoate <=> (S)-Lactate + Propanoyl-CoA (R01449, EC 2.8.3.1). Catalysed by propionate CoA-transferase: CNEO_1656.
(S)-Lactate <=> (R)-Lactate (R01450, EC 5.1.2.1). Catalysed by lactate racemase: CNEO_0878.
Acetyl phosphate <=> Acetate. Acetyl phosphate + H2O <=> Acetate + Orthophosphate (R00317, EC 3.6.1.7). Catalysed by acylphosphatase: CNEO_3738.
Pyruvate <=> Acetyl-CoA. Acetyl-CoA + Formate <=> CoA + Pyruvate (R00212, EC 2.3.1.54). Catalysed by formate C-acetyltransferase: pfl (CNEO_3527).
Pyruvate <=> (S)-Lactate. (S)-Lactate + NAD+ <=> Pyruvate + NADH + H+ (R00703, EC 1.1.1.27). Catalysed by L-lactate dehydrogenase: ldh (CNEO_2377), ldh (CNEO_2502), ldh (CNEO_3523), ldh (CNEO_3977).
Pyruvate <=> L-Cysteine. L-Cysteine + H2O <=> Hydrogen sulfide + Pyruvate + Ammonia (R00782, EC 4.4.1.13). Catalysed by cysteine-S-conjugate beta-lyase: CNEO_1048, metC.
L-Cystine <=> Thiocysteine. L-Cystine + H2O <=> Pyruvate + Ammonia + Thiocysteine (R02408, EC 4.4.1.13). Catalysed by cysteine-S-conjugate beta-lyase: CNEO_1048, metC.
L-Cysteate <=> 3-Sulfopyruvate. L-Cysteate + 2-Oxoglutarate <=> 3-Sulfopyruvate + L-Glutamate (R02433, EC 2.6.1.1). Catalysed by aspartate aminotransferase: asp; aspartate aminotransferase: CNEO_4397.
L-Cysteate <=> Pyruvate. L-Cysteate + H2O <=> Pyruvate + HSO3- + Ammonia (R07634, EC 4.4.1.25). Catalysed by L-cysteate sulfo-lyase: CNEO_1046.
Pyruvate <=> D-Alanine. D-Alanine + 2-Oxoglutarate <=> Pyruvate + D-Glutamate (R01148, EC 2.6.1.21). Catalysed by D-alanine transaminase: dat.
D-Alanine <=> D-Alanyl-D-alanine. ATP + 2 D-Alanine <=> ADP + Orthophosphate + D-Alanyl-D-alanine (R01150, EC 6.3.2.4). Catalysed by D-alanine-D-alanine ligase: ddl (CNEO_1014).
Pyruvate <=> D-Alanine. D-Amino acid + Pyruvate <=> 2-Oxo acid + D-Alanine (R01344, EC 2.6.1.21). Catalysed by D-alanine transaminase: dat.
3-Sulfinylpyruvate <=> 3-Sulfino-L-alanine. 3-Sulfino-L-alanine + 2-Oxoglutarate <=> 3-Sulfinylpyruvate + L-Glutamate (R02619, EC 2.6.1.1). Catalysed by aspartate aminotransferase: asp; aspartate aminotransferase: CNEO_4397.
L-Cysteine + [Enzyme]-cysteine <=> [Enzyme]-S-sulfanylcysteine. [Enzyme]-cysteine + L-Cysteine <=> [Enzyme]-S-sulfanylcysteine + L-Alanine (R07460, EC 2.8.1.7). Catalysed by cysteine desulfurase: iscS (CNEO_1786), dndA (CNEO_2689), nifS (CNEO_3440).
Pyruvate <=> (R)-Lactate. (R)-Lactate + 2 NAD+ + 2 Reduced ferredoxin <=> Pyruvate + 2 NADH + 2 Oxidized ferredoxin (R13049, EC 1.1.1.436). Catalysed by lactate dehydrogenase (NAD+,ferredoxin) subunit LctD: CNEO_2276, CNEO_2611; lactate dehydrogenase (NAD+,ferredoxin) subunit LctB: etfB (CNEO_2613).
Pyruvate <=> (S)-Lactate. (S)-Lactate + 2 NAD+ + 2 Reduced ferredoxin <=> Pyruvate + 2 NADH + 2 Oxidized ferredoxin (R13050, EC 1.1.1.436). Catalysed by lactate dehydrogenase (NAD+,ferredoxin) subunit LctD: CNEO_2276, CNEO_2611; lactate dehydrogenase (NAD+,ferredoxin) subunit LctB: etfB.
Mercaptopyruvate <=> L-Cysteine. L-Cysteine + 2-Oxoglutarate <=> Mercaptopyruvate + Glutamate (R00896, EC 2.6.1.1). Catalysed by aspartate aminotransferase: asp; aspartate aminotransferase: CNEO_4397.
Phosphoenolpyruvate <=> Pyruvate. Nucleoside triphosphate + Pyruvate <=> NDP + Phosphoenolpyruvate (R02320, EC 2.7.1.40). Catalysed by pyruvate kinase: pyk.
Glyoxylate <=> Glycolate. Glycolate + NAD+ <=> Glyoxylate + NADH + H+ (R00717, EC 1.1.1.29). Catalysed by glycerate dehydrogenase: CNEO_1531.
5'-Methylthioadenosine <=> 5'-S-Methyl-5'-thioinosine. 5'-Methylthioadenosine + H2O <=> 5'-S-Methyl-5'-thioinosine + Ammonia (R09660, EC 3.5.4.31). Catalysed by 5-methylthioadenosine/S-adenosylhomocysteine deaminase: CNEO_1149.
2-Methylpropanoyl-CoA <=> 2-Methylprop-2-enoyl-CoA. 2-Methylpropanoyl-CoA + Acceptor <=> 2-Methylprop-2-enoyl-CoA + Reduced acceptor (R02661, EC 1.3.8.1). Catalysed by butyryl-CoA dehydrogenase: bcd.
(S)-3-Hydroxyisobutyrate <=> (S)-Methylmalonate semialdehyde. (S)-3-Hydroxyisobutyrate + NAD+ <=> (S)-Methylmalonate semialdehyde + NADH + H+ (R05066, EC 1.1.1.31). Catalysed by 3-hydroxyisobutyrate dehydrogenase: garR (CNEO_1784).
(S)-Methylmalonate semialdehyde <=> Methylmalonate. (S)-Methylmalonate semialdehyde + NAD+ + H2O <=> Methylmalonate + NADH + H+ (R03869, EC 1.2.1.3). Catalysed by aldehyde dehydrogenase (NAD+): CNEO_2240, ald.
(S)-Methylmalonate semialdehyde <=> L-3-Aminoisobutanoate. L-3-Aminoisobutanoate + 2-Oxoglutarate <=> (S)-Methylmalonate semialdehyde + L-Glutamate (R04188, EC 2.6.1.22). Catalysed by 4-aminobutyrate aminotransferase / (S)-3-amino-2-methylpropionate transaminase / 5-aminovalerate transaminase: gabT.
D-Phenylalanine <=> Phenylpyruvate. D-Phenylalanine + 2-Oxoglutarate <=> Phenylpyruvate + D-Glutamate (R01582, EC 2.6.1.21). Catalysed by D-alanine transaminase: dat.
Mandelonitrile <=> Prunasin. Prunasin + H2O <=> Mandelonitrile + D-Glucose (R02558, EC 3.2.1.21). Catalysed by beta-glucosidase: CNEO_0658, CNEO_4114; beta-glucosidase: CNEO_3098.
Prunasin <=> Amygdalin. Prunasin + D-Glucose <=> Amygdalin + H2O (R02985, EC 3.2.1.21). Catalysed by beta-glucosidase: CNEO_0658, CNEO_4114; beta-glucosidase: CNEO_3098.
Isoquercitrin <=> Rutin. Rutin + H2O <=> Isoquercitrin + beta-L-Rhamnose (R13063, EC 3.2.1.40). Catalysed by alpha-L-rhamnosidase: CNEO_3079.
Quercetin <=> Isoquercitrin. Isoquercitrin + H2O <=> Quercetin + beta-D-Glucose (R13065, EC 3.2.1.21). Catalysed by beta-glucosidase: CNEO_0658, CNEO_4114; beta-glucosidase: CNEO_3098.
Taxifolin <=> Quercetin. Quercetin <=> Taxifolin (R13067). Catalysed by flavone/flavonol reductase: CNEO_2496.
Glycerone phosphate <=> Methylglyoxal. Glycerone phosphate <=> Methylglyoxal + Orthophosphate (R01016, EC 4.2.3.3). Catalysed by methylglyoxal synthase: mgsA (CNEO_1308).
D-Fructose 6-phosphate <=> D-Fructose 1,6-bisphosphate. Diphosphate + D-Fructose 6-phosphate <=> Orthophosphate + D-Fructose 1,6-bisphosphate (R00764, EC 2.7.1.90). Catalysed by ATP-dependent phosphofructokinase / diphosphate-dependent phosphofructokinase: CNEO_1081, pfk.
GTP <=> Guanosine 3'-diphosphate 5'-triphosphate. ATP + GTP <=> AMP + Guanosine 3'-diphosphate 5'-triphosphate (R00429, EC 2.7.6.5). Catalysed by GTP pyrophosphokinase: CNEO_1991.
GDP <=> GTP. GTP + Pyruvate <=> GDP + Phosphoenolpyruvate (R00430, EC 2.7.1.40). Catalysed by pyruvate kinase: pyk.
Guanine <=> GMP. GMP + Diphosphate <=> Guanine + 5-Phospho-alpha-D-ribose 1-diphosphate (R01229, EC 2.4.2.22, 2.4.2.8). Catalysed by hypoxanthine phosphoribosyltransferase: hpt (CNEO_0152), hpt (CNEO_3724); xanthine phosphoribosyltransferase: xpt (CNEO_2302).
Xanthine <=> Xanthosine 5'-phosphate. Xanthosine 5'-phosphate + Diphosphate <=> Xanthine + 5-Phospho-alpha-D-ribose 1-diphosphate (R02142, EC 2.4.2.22, 2.4.2.8). Catalysed by hypoxanthine phosphoribosyltransferase: hpt; xanthine phosphoribosyltransferase: xpt.
Xanthosine 5'-phosphate <=> Xanthosine. Xanthosine 5'-phosphate + H2O <=> Xanthosine + Orthophosphate (R02719, EC 3.1.3.5). Catalysed by 5'-nucleotidase / UDP-sugar diphosphatase: CNEO_1842.
Xanthosine <=> Xanthine. Xanthosine + Orthophosphate <=> Xanthine + alpha-D-Ribose 1-phosphate (R02297, EC 2.4.2.1). Catalysed by purine-nucleoside phosphorylase: pupG; purine-nucleoside phosphorylase: deoD; purine/pyrimidine-nucleoside phosphorylase: CNEO_2012.
dGTP <=> Deoxyguanosine. dGTP + H2O <=> Deoxyguanosine + Triphosphate (R01856, EC 3.1.5.1). Catalysed by dGTPase: CNEO_3750.
Deoxyguanosine <=> dGMP. dGMP + H2O <=> Deoxyguanosine + Orthophosphate (R01968, EC 3.1.3.5). Catalysed by 5'-nucleotidase / UDP-sugar diphosphatase: CNEO_1842.
Deoxyguanosine <=> Guanine. Deoxyguanosine + Orthophosphate <=> Guanine + 2-Deoxy-D-ribose 1-phosphate (R01969, EC 2.4.2.1). Catalysed by purine-nucleoside phosphorylase: pupG; purine-nucleoside phosphorylase: deoD.
GTP <=> dGTP. GTP + Formate <=> dGTP + CO2 + H2O (R11633, EC 1.1.98.6). Catalysed by ribonucleoside-triphosphate reductase (formate): nrdD (CNEO_0114).
Dihydrofolate <=> Folate. Dihydrofolate + NAD+ <=> Folate + NADH + H+ (R02235, EC 1.5.1.3). Catalysed by dihydrofolate reductase: CNEO_4559.
Folate <=> Tetrahydrofolate. Tetrahydrofolate + 2 NAD+ <=> Folate + 2 NADH + 2 H+ (R00937, EC 1.5.1.3). Catalysed by dihydrofolate reductase: CNEO_4559.
Folinic acid <=> 5,10-Methenyltetrahydrofolate. ATP + Folinic acid + H+ <=> ADP + Orthophosphate + 5,10-Methenyltetrahydrofolate (R02301, EC 6.3.3.2). Catalysed by 5-formyltetrahydrofolate cyclo-ligase: CNEO_0378.

The pathway described above: Metabolic pathways - Clostridium neonatale
KEGG pathway cnn01100
